# Chloroalkane and chloroalkene degradation - Listeria monocytogenes SLCC5850 (serotype 1/2a)
KEGG pathway lmoc00625
Organism: Listeria monocytogenes SLCC5850 (serotype 1/2a) (Prokaryotes > Bacteria > Bacilli > Listeria)
The steps and any description are KEGG's general ones. This genome's genes are matched to them by orthology.
Class: Metabolism > Xenobiotics biodegradation and metabolism

## Reactions
trans-3-Chloro-2-propene-1-ol => trans-3-Chloroallyl aldehyde. trans-3-Chloro-2-propene-1-ol + NAD+ <=> trans-3-Chloroallyl aldehyde + NADH + H+ (R05233, EC 1.1.1.1). Catalysed by acetaldehyde dehydrogenase / alcohol dehydrogenase: adhE (LMOSLCC5850_1699).
cis-3-Chloro-2-propene-1-ol => cis-3-Chloroallyl aldehyde. cis-3-Chloro-2-propene-1-ol + NAD+ <=> cis-3-Chloroallyl aldehyde + NADH + H+ (R05234, EC 1.1.1.1). Catalysed by acetaldehyde dehydrogenase / alcohol dehydrogenase: adhE.
